Citric acid cycle in Shigella flexneri 2a strain BS1025
Subsystem of AGORA2 Shigella flexneri 2a strain BS1025, a genome-scale metabolic model of Shigella flexneri 2a strain BS1025, version 2.01. It holds 24 reactions and 26 genes.

1. aconitase (half-reaction A, Citrate hydro-lyase), EC 4.2.1.3
   Citrate ⇌ cis-Aconitate + Water  (cytosol)
   Genes: ABY54_RS00465 or (ABY54_RS07885 and ABY54_RS07885)
   MetaNetX MNXR443

2. aconitase (half-reaction B, Isocitrate hydro-lyase), EC 4.2.1.3
   cis-Aconitate + Water ⇌ Isocitrate  (cytosol)
   Genes: ABY54_RS00465 or (ABY54_RS07885 and ABY54_RS07885)
   MetaNetX MNXR30609

3. isocitrate dehydrogenase NAD irreversible
   Isocitrate + Nicotinamide adenine dinucleotide → 2-Oxoglutarate + Carbon dioxide + Nicotinamide adenine dinucleotide - reduced  (cytosol)

4. isocitrate dehydrogenase (NADP), EC 1.1.1.42
   Isocitrate + Nicotinamide adenine dinucleotide phosphate ⇌ 2-Oxoglutarate + Carbon dioxide + Nicotinamide adenine dinucleotide phosphate - reduced  (cytosol)

5. 2-oxoglutarate dehydrogenase, EC 1.2.4.2
   2-Oxoglutarate + proton + Thiamine diphosphate → 3-Carboxy-1-hydroxypropyl-ThPP + Carbon dioxide  (cytosol)
   Genes: ABY54_RS10940
   MetaNetX MNXR70375

6. 3-Carboxy-1-hydroxypropyl-ThPP:lipoamide, EC 1.2.4.2
   3-Carboxy-1-hydroxypropyl-ThPP + lipoamide ⇌ S-Succinyldihydrolipoamide + Thiamine diphosphate  (cytosol)
   Genes: ABY54_RS10940
   MetaNetX MNXR79613

7. Isocitrate lyase, EC 4.1.3.1
   Isocitrate → glyoxylate + Succinate  (cytosol)
   Genes: ABY54_RS01805
   MetaNetX MNXR31733

8. succinate dehydrogenase, EC 1.3.5.2
   Flavin adenine dinucleotide oxidized + Succinate ⇌ Flavin adenine dinucleotide reduced + Fumarate  (cytosol)
   Genes: ABY54_RS10965 or ABY54_RS10960 or ((ABY54_RS10175 or ABY54_RS10955) and (ABY54_RS10950 or ABY54_RS10180) and unknown gene) or ABY54_RS10190 or ABY54_RS10185
   MetaNetX MNXR82874

9. fumarate reductase, EC 1.3.99.1
   Fumarate + Menaquinol 8 → Menaquinone 8 + Succinate  (cytosol)
   Genes: (ABY54_RS10955 or ABY54_RS10175) or (ABY54_RS10960 and unknown genes and ABY54_RS10185 and ABY54_RS10965 and ABY54_RS10190) or ((ABY54_RS10180 or ABY54_RS10950) and (ABY54_RS10175 or ABY54_RS10955))
   MetaNetX MNXR26704

10. Malate dehydrogenase (menaquinone 8 as acceptor), EC 1.1.5.4
   L-malate + Menaquinone 8 → Menaquinol 8 + Oxaloacetate  (cytosol)
   Genes: ABY54_RS28115
   MetaNetX MNXR26688

11. Malate Dehydrogenase, EC 1.1.1.299, 1.1.1.37
   L-malate + Nicotinamide adenine dinucleotide ⇌ proton + Nicotinamide adenine dinucleotide - reduced + Oxaloacetate  (cytosol)
   Genes: ABY54_RS08245
   Rhea 21435; KEGG R00342; MetaNetX MNXR101439

12. Oxaloacetate synthase, reversible, EC 2.3.3.1, 2.3.3.3, 4.1.3.7
   Citrate + Coenzyme A + proton ⇌ Acetyl-CoA + Water + Oxaloacetate  (cytosol)
   Genes: ABY54_RS10975
   MetaNetX MNXR1298

13. phosphoenolpyruvate carboxykinase, EC 4.1.1.49
   ATP + Oxaloacetate → ADP + Carbon dioxide + Phosphoenolpyruvate  (cytosol)
   Genes: ABY54_RS02390

14. succinate dehydrogenase (irreversible), EC 1.3.5.2
   Ubiquinone-8 + Succinate → Fumarate + Ubiquinol-8  (cytosol)
   Genes: (ABY54_RS10955 or ABY54_RS10175) or (ABY54_RS10965 and ABY54_RS10190 and ABY54_RS10185 and unknown genes and ABY54_RS10960) or ((ABY54_RS10955 or ABY54_RS10175) and (ABY54_RS10180 or ABY54_RS10950))
   MetaNetX MNXR69008

15. fumarate reductase, EC 1.3.99.1
   2-Demethylmenaquinol 8 + Fumarate → 2-Demethylmenaquinone 8 + Succinate  (cytosol)
   Genes: (ABY54_RS10955 or ABY54_RS10175) or (ABY54_RS10960 and unknown genes and ABY54_RS10185 and ABY54_RS10965 and ABY54_RS10190) or ((ABY54_RS10180 or ABY54_RS10950) and (ABY54_RS10175 or ABY54_RS10955))
   MetaNetX MNXR69006

16. succinyl-CoA synthetase (ADP-forming), EC 6.2.1.5
   ATP + Coenzyme A + Succinate ⇌ ADP + hydrogenphosphate + Succinyl-CoA  (cytosol)
   Genes: ABY54_RS10925 and ABY54_RS10930
   MetaNetX MNXR4958

17. succinyl-CoA:enzyme N6-(dihydrolipoyl)lysine S-succinyltransferase, irreversible
   dihydrolipoamide + Succinyl-CoA → S-Succinyldihydrolipoamide + Coenzyme A  (cytosol)
   Genes: ABY54_RS10935

18. fumarate reductase, EC 1.3.99.1
   Fumarate + Ubiquinol-8 → Ubiquinone-8 + Succinate  (cytosol)

19. Fumarase, EC 4.2.1.2
   Fumarate + Water ⇌ L-malate  (cytosol)
   Genes: ABY54_RS02560 or ABY54_RS16470 or ABY54_RS02565
   Rhea 12463; KEGG R01082; MetaNetX MNXR99705

20. (S)-Malate:FAD oxidoreductase, irreversible
   Flavin adenine dinucleotide oxidized + L-malate → Flavin adenine dinucleotide reduced + Oxaloacetate  (cytosol)
   Genes: ABY54_RS28115

21. Malate dehydrogenase (ubiquinone 8 as acceptor), EC 1.1.5.4
   L-malate + Ubiquinone-8 → Oxaloacetate + Ubiquinol-8  (cytosol)
   Genes: ABY54_RS28115
   MetaNetX MNXR69427

22. malic enzyme (NAD), EC 1.1.1.38
   L-malate + Nicotinamide adenine dinucleotide → Carbon dioxide + Nicotinamide adenine dinucleotide - reduced + Pyruvate  (cytosol)
   Genes: ABY54_RS23350
   MetaNetX MNXR3470

23. Citrate Lyase, EC 4.1.3.6
   Citrate → Acetate + Oxaloacetate  (cytosol)
   Genes: ABY54_RS21045 or ABY54_RS21040 or ABY54_RS21050
   Rhea 10763; KEGG R00362; MetaNetX MNXR96731

24. succinate dehyrdogenase, EC 1.3.99.1
   Flavin adenine dinucleotide reduced + Ubiquinone-8 ⇌ Flavin adenine dinucleotide oxidized + Ubiquinol-8  (cytosol)
   Genes: ((ABY54_RS10180 or ABY54_RS10950) and (ABY54_RS10955 or ABY54_RS10175)) or ABY54_RS10965 or ABY54_RS10960
   MetaNetX MNXR84240

Genes: ABY54_RS10940, ABY54_RS00465, ABY54_RS07885, ABY54_RS21045, ABY54_RS21040, ABY54_RS21050, ABY54_RS10955, ABY54_RS10175, ABY54_RS10960, ABY54_RS10185, ABY54_RS10965, ABY54_RS10190, ABY54_RS10180, ABY54_RS10950, ABY54_RS02560, ABY54_RS16470, ABY54_RS02565, ABY54_RS01805, ABY54_RS28115, ABY54_RS08245, ABY54_RS23350, ABY54_RS10975, ABY54_RS02390, ABY54_RS10925, ABY54_RS10930, ABY54_RS10935